GCA_003697165.2 (dienerlab/2026_strain_course): L-lysine degradation X
Organism: an organism or community that the file does not name
9 reactions and 20 genes.

- H+ + L-Lysine => CO2 + Cadaverine in the cytosol. L-lysine carboxy-lyase (cadaverine-forming) (EC 4.1.1.18), encoded by CP033092_2_3151 or CP033092_2_3583 or CP033092_2_4062 or CP033092_2_4127 or CP033092_2_4141 or CP033092_2_833.
- 2 H+ + NADH + beta-Alanine <=> H2O + NAD + 3-Aminopropanal in the cytosol. 3-aminopropanal:NAD+ oxidoreductase (EC 1.2.1.3), encoded by CP033092_2_1142 or CP033092_2_117 or CP033092_2_2327 or CP033092_2_2393 or CP033092_2_2416 or CP033092_2_2599 or CP033092_2_3471.
- 2-Oxoglutarate + Putrescine => L-Glutamate + 4-Aminobutanal in the cytosol. putrescine:2-oxoglutarate aminotransferase (EC 2.6.1.82), encoded by CP033092_2_2139 or CP033092_2_628.
- 2-Oxoglutarate + 5-Aminopentanoate <=> L-Glutamate + 5-Oxopentanoate in the cytosol. 5-Aminopentanoate:2-oxoglutarate aminotransferase (EC 2.6.1.48), encoded by CP033092_2_1141 or CP033092_2_2139 or CP033092_2_362.
- H2O + NAD + 5-Oxopentanoate <=> 2 H+ + NADH + Glutarate in the cytosol. glutarate-semialdehyde:NAD+ oxidoreductase (EC 1.2.1.20), encoded by CP033092_2_1142 or CP033092_2_117 or CP033092_2_2141 or CP033092_2_2327 or CP033092_2_2393 or CP033092_2_2416 or CP033092_2_3471.
- H2O + NAD + 4-Aminobutanal => 2 H+ + NADH + GABA in the cytosol. 4-aminobutanal:NAD+ 1-oxidoreductase (EC 1.2.1.3), encoded by CP033092_2_1142 or CP033092_2_117 or CP033092_2_2327 or CP033092_2_2393 or CP033092_2_2416 or CP033092_2_2599 or CP033092_2_3471.
- 4-Aminobutanal <=> H2O + 1-Pyrroline in the cytosol. rxn05118 (EC 2.6.1.82), encoded by CP033092_2_2139 or CP033092_2_628.
- 2 H2O + NAD + 1-Pyrroline => 2 H+ + NADH + GABA in the cytosol. 1-pyrroline dehydrogenase (EC 1.2.1.19), encoded by CP033092_2_1142 or CP033092_2_117 or CP033092_2_2327 or CP033092_2_2393 or CP033092_2_2416 or CP033092_2_3471.
- Succinyl-CoA + Meglutol <=> Succinate + HMG-CoA in the cytosol. succinyl-CoA:3-hydroxy-3-methylglutarate CoA-transferase (EC 2.8.3.13), encoded by CP033092_2_1421 or CP033092_2_1424.